One subsystem of 2259133.3 (emmamglass/ProbioticsAndWomensHealth), a genome-scale metabolic model of Mesosutterella multiformis: 8 reactions and 3 genes.
The model file names no subsystems; reactions are grouped by the subsystem or pathway that their identifiers have in BiGG, VMH, KEGG or MetaCyc, so a group may be only a fragment of its pathway.
Gene identifiers with a prefix, such as paek:D3873_07770, appear to be sequence matches in KEGG and can belong to other species.

1. Enoyl-Coa Hydratase (C8:0), EC 4.2.1.17, 4.2.1.74
   (S)-Hydroxyoctanoyl-CoA <=> (2E)-Octenoyl-CoA + H2O  (cytosol)
   Genes: paek:D3873_07770 or dex:HWD60_13890

2. Enoyl-Coa Hydratase (C14:0), EC 4.2.1.17, 4.2.1.74
   (S)-3-Hydroxytetradecanoyl-CoA <=> (2E)-Tetradecenoyl-CoA + H2O  (cytosol)
   Genes: paek:D3873_07770 or dex:HWD60_13890

3. Enoyl-Coa Hydratase (C12:0), EC 4.2.1.17, 4.2.1.74
   (S)-3-Hydroxydodecanoyl-CoA <=> (2E)-Dodecenoyl-CoA + H2O  (cytosol)
   Genes: paek:D3873_07770 or dex:HWD60_13890

4. Enoyl-Coa Hydratase (C10:0), EC 4.2.1.17, 4.2.1.74
   (S)-Hydroxydecanoyl-CoA <=> (2E)-Decenoyl-CoA + H2O  (cytosol)
   Genes: paek:D3873_07770 or dex:HWD60_13890

5. Enoyl-Coa Hydratase (C16:0), EC 4.2.1.17, 4.2.1.74
   (S)-3-Hydroxyhexadecanoyl-CoA <=> (2E)-Hexadecenoyl-CoA + H2O  (cytosol)
   Genes: paek:D3873_07770 or dex:HWD60_13890

6. Palmitoyl-Coa Deacylase, EC 3.1.2.2, 3.1.2.22
   H2O + Palmitoyl-CoA => CoA + H+ + Palmitate  (cytosol)
   Genes: ter:Tery_5033

7. Enoyl-Coa Hydratase (C6:0), EC 4.2.1.-, 4.2.1.17, 4.2.1.74
   (S)-Hydroxyhexanoyl-CoA <=> H2O + (2E)-Hexenoyl-CoA  (cytosol)
   Genes: dex:HWD60_13890

8. (3S)-3-Hydroxyacyl-CoA hydro-lyase, EC 4.2.1.-, 4.2.1.134, 4.2.1.17
   (S)-3-Hydroxyacyl-CoA <=> trans-2-Enoyl-CoA + H2O  (cytosol)
   Genes: dex:HWD60_13890

Genes: paek:D3873_07770, dex:HWD60_13890, ter:Tery_5033

Subsystem: Fatty acid elongation